One subsystem of KB18 (AGStecher/OMM12-Resource), a genome-scale metabolic model of Acutalibacter muris: 3 reactions and 3 genes.

1. oxaloacetate carboxy-lyase (pyruvate-forming), EC 4.1.1.112, 4.1.1.3, 7.2.4.2
   H+ + Oxaloacetate => CO2 + Pyruvate  (cytosol)
   Genes: (QQR28863_1 and QQR28864_1) or QQR31802_1

2. D-4-Hydroxy-2-oxoglutarate glyoxylate-lyase, EC 4.1.1.112, 4.1.1.3, 7.2.4.2
   (2R)-2-hydroxy-4-oxopentanedioate <=> Pyruvate + Glyoxalate  (cytosol)
   Genes: QQR28863_1 and QQR28864_1

3. methyloxaloacetate carboxy-lyase (2-oxobutanoate-forming), EC 4.1.1.112, 4.1.1.3, 7.2.4.2
   H+ + Methyloxaloacetate => CO2 + 2-Oxobutyrate  (cytosol)
   Genes: QQR28863_1 and QQR28864_1

Genes: QQR28863_1, QQR28864_1, QQR31802_1

Subsystem: protocatechuate degradation I (meta-cleavage pathway)